model_thermofilum_v4 (SophiaSantos/DesignOptimizationMicrobialCommunities): genome-scale metabolic model of an organism or community that the file does not name
File tadornatus.xml in the GitHub repository SophiaSantos/DesignOptimizationMicrobialCommunities.

The model has 555 reactions, 436 metabolites and 225 genes. Metabolites by compartment: cytoplasmic 360, extracellular 75, PMF 1.

Subsystems (reactions, genes):
- Metabolic pathways: 307, 173
- Biosynthesis of secondary metabolites: 103, 82
- Microbial metabolism in diverse environments: 88, 63
- Transporters pathway: 78, 6
- Drains pathway: 77, 0
- Carbon metabolism: 58, 55
- Purine metabolism: 48, 22
- Biosynthesis of cofactors: 45, 27
- Biosynthesis of amino acids: 43, 28
- Cysteine and methionine metabolism: 33, 19
- Pyrimidine metabolism: 26, 20
- Amino sugar and nucleotide sugar metabolism: 21, 17
- Glycolysis / Gluconeogenesis: 21, 29
- Reactions with no subsystem: 21, 17
- Starch and sucrose metabolism: 20, 14
- Glycine, serine and threonine metabolism: 20, 10
- Aminoacyl-tRNA biosynthesis: 20, 26
- Glyoxylate and dicarboxylate metabolism: 18, 14
- Alanine, aspartate and glutamate metabolism: 17, 16
- Carbon fixation pathways in prokaryotes: 17, 17
- Methane metabolism: 16, 19
- Pentose phosphate pathway: 16, 14
- Galactose metabolism: 16, 12
- Arginine and proline metabolism: 14, 9
- Pyruvate metabolism: 14, 20
- Carbon fixation in photosynthetic organisms: 14, 12
- Thiamine metabolism: 13, 8
- Fructose and mannose metabolism: 13, 4
- Citrate cycle (TCA cycle): 13, 16
- Nicotinate and nicotinamide metabolism: 12, 11
- Terpenoid backbone biosynthesis: 11, 8
- One carbon pool by folate: 10, 0
- Sulfur metabolism: 9, 2
- Butanoate metabolism: 9, 13
- Biomass Pathway: 8, 0
- Propanoate metabolism: 8, 12
- Inositol phosphate metabolism: 8, 4
- Spontaneous: 8, 2
- Arginine biosynthesis: 7, 11
- 2-Oxocarboxylic acid metabolism: 7, 4
- O-Antigen nucleotide sugar biosynthesis: 7, 7
- Oxidative Phosphorylation: 6, 2
- Glycerolipid metabolism: 6, 9
- Nitrogen metabolism: 5, 4
- Glycerophospholipid metabolism: 5, 6
- Streptomycin biosynthesis: 5, 2
- Lipopolysaccharide biosynthesis: 4, 0
- Riboflavin metabolism: 4, 3
- Glutathione metabolism: 4, 3
- Valine, leucine and isoleucine degradation: 4, 2
- Folate biosynthesis: 3, 0
- beta-Alanine metabolism: 3, 1
- Lysine biosynthesis: 3, 0
- Taurine and hypotaurine metabolism: 3, 1
- Phenylalanine, tyrosine and tryptophan biosynthesis: 3, 1
- Pentose and glucuronate interconversions: 3, 3
- D-Glutamine and D-glutamate metabolism: 3, 6
- Synthesis and degradation of ketone bodies: 3, 2
- Monobactam biosynthesis: 2, 0
- Cyanoamino acid metabolism: 2, 2
- Benzoate degradation: 2, 2
- Vitamin B6 metabolism: 2, 0
- Benzoxazinoid biosynthesis: 1, 1
- Porphyrin and chlorophyll metabolism: 1, 1
- Biosynthesis of various secondary metabolites - part 3: 1, 0
- Tyrosine metabolism: 1, 0
- Non enzymatic: 1, 0
- Fatty acid degradation: 1, 2
- Tryptophan metabolism: 1, 2
- Fatty acid metabolism: 1, 2
- Lysine degradation: 1, 2
- Phenylalanine metabolism: 1, 0
- Degradation of aromatic compounds: 1, 0
- Xylene degradation: 1, 0
- Dioxin degradation: 1, 0
- Valine, leucine and isoleucine biosynthesis: 1, 1
- Neomycin, kanamycin and gentamicin biosynthesis: 1, 1

Biomass reaction 58.4 ATP + 58.4 H2O + 0.6 e-Protein + 0 e-DNA + 0.2 e-RNA + 0.1 e-Cofactor + 0.1 e-Lipid + 0 e-Carbohydrate => 58.4 Orthophosphate + 58.4 ADP + 58.4 H+ + e-Biomass: 0.227 e-RNA + 0.01 e-Carbohydrate + 0.053 e-Lipid + 58.37 ATP + 58.37 H2O + 0.034 e-DNA + 0.066 e-Cofactor + 0.61 e-Protein => 58.37 ADP + e-Biomass + 58.37 Orthophosphate + 58.37 H+